One subsystem of 747.973 (emmamglass/PATHGENN), a genome-scale metabolic model of Pasteurella multocida: 12 reactions and 17 genes.
The model file names no subsystems; reactions are grouped by the subsystem or pathway that their identifiers have in BiGG, VMH, KEGG or MetaCyc, so a group may be only a fragment of its pathway.
The model names genes by KEGG entries, such as ccv:CCV52592_0433. These are probably homologs, not this organism's own genes.

1. Fumarate Hydratase, EC 4.2.1.2
   L-Malate ⇌ Fumarate + H2O  (cytosol)
   Genes: pdag:4362423_01106 or ccv:CCV52592_0433

2. Complex_II, EC 1.3.5.1
   Succinate + Q ⇌ QH2 + Fumarate  (cytosol)
   Genes: caba:SBC2_75270 or hpr:PARA_05120 or pdag:4362423_01152 or lhk:LHK_02418 or pdag:4362423_01150 or pdag:4362423_01151 or pdag:4362423_01149

3. Succinate Thiokinase, EC 6.2.1.5
   ATP + CoA + Succinate ⇌ ADP + Phosphate + Succinyl-CoA  (cytosol)
   Genes: pdag:4362423_00897 or pdag:4362423_00898

4. 2-oxoacid dehydrogenase family protein, EC 2.3.1.61
   Succinyl-CoA + Dihydrolipoamide-E ⇌ S-Succinyldihydrolipoamide-E + CoA  (cytosol)
   Genes: pdag:4362423_00899

5. 2-oxoglutarate dehydrogenase E1 component, putative / oxoglutarate decarboxylase, putative / alpha-ketoglutaric dehydrogenase, putative, EC 1.2.4.2
   Enzyme N6-(lipoyl)lysine + 3-Carboxy-1-hydroxypropyl-ThPP ⇌ S-Succinyldihydrolipoamide-E + TPP  (cytosol)
   Genes: pdag:4362423_00900

6. 2-Oxoglutarate Dehydrogenase E1 Component, Putative / Oxoglutarate Decarboxylase, Putative / Alpha-Ketoglutaric Dehydrogenase, Putative, EC 1.2.4.2
   2-Oxoglutarate + TPP + H+ → 3-Carboxy-1-hydroxypropyl-ThPP + CO2  (cytosol)
   Genes: pdag:4362423_00900

7. Malate Dehydrogenase (Nad), EC 1.1.1.299, 1.1.1.37
   NAD + L-Malate ⇌ NADH + Oxaloacetate + H+  (cytosol)
   Genes: pdag:4362423_00924

8. Citrate Synthase, EC 2.3.3.1, 2.3.3.16, 2.3.3.3
   H2O + Acetyl-CoA + Oxaloacetate → Citrate + CoA + H+  (cytosol)
   Genes: pdag:4362423_00901

9. Aconitate Hydratase, EC 4.2.1.3, 4.2.1.4
   Citrate ⇌ H2O + cis-Aconitate  (cytosol)
   Genes: pdag:4362423_01146

10. Aconitate Hydratase, Cytoplasmic, Putative / Citrate Hydro-Lyase/Aconitase, Putative, EC 4.2.1.3
   cis-Aconitate + H2O ⇌ Isocitrate  (cytosol)
   Genes: pdag:4362423_01146

11. Isocitrate:Nadp+ Oxidoreductase, EC 1.1.1.42
   NADP + Isocitrate ⇌ NADPH + H+ + Oxalosuccinate  (cytosol)
   Genes: pdag:4362423_01687

12. IDH (ambiguous), EC 1.1.1.42, 4.1.1.-
   Oxalosuccinate + H+ → CO2 + 2-Oxoglutarate  (cytosol)
   Genes: pdag:4362423_01687

Subsystem: Citrate cycle (TCA cycle)